Cardiolipin Biosynthesis CL(14:0/18:4(6Z,9Z,12Z,15Z)/18:2(9Z,12Z)/18:0) (PW765702)

Organism: Escherichia coli
Category: Metabolic

Summary
Phospholipids are membrane components in E. coli. The major phospholipids of E. coli are phosphatidylethanolamine, phosphatidylglycerol, and cardiolipin. All phospholipids contain sn-glycerol-3-phosphate esterified with fatty acids at the sn-1 and sn-2 positions. The reaction starts from a glycerone phosphate (dihydroxyacetone phosphate) produced in glycolysis. The glycerone phosphate is transformed into an sn-glycerol 3-phosphate (glycerol 3 phosphate) by NADPH-driven glycerol-3-phosphate dehydrogenase. sn-Glycerol 3-phosphate is transformed to a 1-acyl-sn-glycerol 3-phosphate (lysophosphatidic acid). This can be achieved by an sn-glycerol-3-phosphate acyltransferase that interacts either with a long-chain acyl-CoA or with an acyl-[acp]. The 1-acyl-sn-glycerol 3-phosphate is transformed into a 1,2-diacyl-sn-glycerol 3-phosphate (phosphatidic acid) through a 1-acylglycerol-3-phosphate O-acyltransferase. This compound is then converted into a CPD-diacylglycerol through a CTP phosphatidate cytididyltransferase. CPD-diacylglycerol can be transformed either into an L-1-phosphatidylserine or an L-1-phosphatidylglycerol-phosphate through a phosphatidylserine synthase or a phosphatidylglycerophosphate synthase, respectively. The L-1-phosphatidylserine transforms into L-1-phosphatidylethanolamine through a phosphatidylserine decarboxylase. On the other hand, L-1-phosphatidylglycerol-phosphate gets transformed into an L-1-phosphatidyl-glycerol through a phosphatidylglycerophosphatase. These 2 products combine to produce a cardiolipin and an ethanolamine. The L-1 phosphatidyl-glycerol can also interact with cardiolipin synthase resulting in a glycerol and a cardiolipin.

References
PMID 26443744